AGORA2 Streptococcus sanguinis SK330: Glycine, serine, alanine, and threonine metabolism
Organism: Streptococcus sanguinis SK330
13 reactions and 18 genes.

- L-aspartate + ATP -> 4-Phospho-L-aspartate + ADP in the cytosol. aspartate kinase, irreversible, encoded by 888813.3.2228.peg.
- L-Aspartate 4-semialdehyde + Nicotinamide adenine dinucleotide phosphate + hydrogenphosphate <-> 4-Phospho-L-aspartate + proton + Nicotinamide adenine dinucleotide phosphate - reduced in the cytosol. aspartate-semialdehyde dehydrogenase (EC 1.2.1.11), encoded by 888813.3.618_2.peg.
- Choline + Nicotinamide adenine dinucleotide -> betaine aldehyde + proton + Nicotinamide adenine dinucleotide - reduced in the cytosol. choline dehydrogenase (EC 1.1.1.-, 1.1.1.1), encoded by HMPREF9386_RS05395 or HMPREF9386_RS00805 or WP_002896393.1 or HMPREF9386_RS07295 or HMPREF9386_RS02700.
- S-Aminomethyldihydrolipoylprotein + 5,6,7,8-Tetrahydrofolate -> Dihydrolipolprotein + 5,10-Methylenetetrahydrofolate + Ammonium in the cytosol. glycine cleavage complex (EC 2.1.2.10), encoded by WP_002916803.1 or HMPREF9386_RS00625.
- L-serine + 5,6,7,8-Tetrahydrofolate <-> Glycine + Water + 5,10-Methylenetetrahydrofolate in the cytosol. Glycine Hydroxymethyltransferase, Reversible (EC 2.1.2.1), encoded by 888813.3.653.peg.
- L-homoserine + Nicotinamide adenine dinucleotide <-> L-Aspartate 4-semialdehyde + proton + Nicotinamide adenine dinucleotide - reduced in the cytosol. homoserine dehydrogenase (NADH) (EC 1.1.1.3), encoded by 888813.3.762.peg.
- L-homoserine + Nicotinamide adenine dinucleotide phosphate <-> L-Aspartate 4-semialdehyde + proton + Nicotinamide adenine dinucleotide phosphate - reduced in the cytosol. homoserine dehydrogenase (NADPH) (EC 1.1.1.3), encoded by 888813.3.762.peg.
- ATP + L-homoserine -> ADP + proton + O-phosphonato-L-homoserine(2-) in the cytosol. homoserine kinase (EC 2.7.1.39), encoded by 888813.3.761_6.peg.
- Water + O-phosphonato-L-homoserine(2-) -> hydrogenphosphate + L-threonine in the cytosol. Threonine Synthase (EC 4.2.3.1), encoded by 888813.3.1890.peg.
- L-threonine -> 2-Oxobutanoate + Ammonium in the cytosol. L-Threonine Deaminase (EC 4.3.1.19), encoded by 888813.3.1565_1.peg.
- 3-Phospho-D-glycerate + Nicotinamide adenine dinucleotide <-> 3-phosphonatooxypyruvate(3-) + proton + Nicotinamide adenine dinucleotide - reduced in the cytosol. 3-Phospho-D-glycerateNAD+ 2-oxidoreductase (EC 1.1.1.95), encoded by 888813.3.124.peg.
- 3-phosphonatooxypyruvate(3-) + L-glutamate -> 2-Oxoglutarate + O-Phospho-L-serine in the cytosol. Phosphoserine Transaminase (EC 2.6.1.52), encoded by 888813.3.123_2.peg.
- Water + O-Phospho-L-serine -> hydrogenphosphate + L-serine in the cytosol. Phosphoserine Phosphatase (L-Serine) (EC 3.1.3.3), encoded by 888813.3.1272_4.peg or 888813.3.904_4.peg.

Genes: 888813.3.618_2.peg, 888813.3.2228.peg, HMPREF9386_RS05395, HMPREF9386_RS00805, WP_002896393.1, HMPREF9386_RS07295, HMPREF9386_RS02700, WP_002916803.1, HMPREF9386_RS00625, 888813.3.653.peg, 888813.3.762.peg, 888813.3.761_6.peg, 888813.3.124.peg, 888813.3.123_2.peg, 888813.3.1272_4.peg, 888813.3.904_4.peg, 888813.3.1565_1.peg, 888813.3.1890.peg